Cardiolipin Biosynthesis CL(a-13:0/i-14:0/i-17:0/a-15:0)[rac] (SMP0389490, PW398468)

Organism: Homo sapiens
Category: Metabolite Pathway / Metabolic

Description
Cardiolipin (CL) is an important component of the inner mitochondrial membrane where it constitutes about 20% of the total lipid composition. It is essential for the optimal function of numerous enzymes that are involved in mitochondrial energy metabolism (Wikipedia). Cardiolipin biosynthesis occurs mainly in the mitochondria, but there also exists an alternative synthesis route for CDP-diacylglycerol that takes place in the endoplasmic reticulum. This second route may supplement this pathway. All membrane-localized enzymes are coloured dark green in the image. First, dihydroxyacetone phosphate (or glycerone phosphate) from glycolysis is used by the cytosolic enzyme glycerol-3-phosphate dehydrogenase [NAD(+)] to synthesize sn-glycerol 3-phosphate. Second, the mitochondrial outer membrane enzyme glycerol-3-phosphate acyltransferase esterifies an acyl-group to the sn-1 position of sn-glycerol 3-phosphate to form 1-acyl-sn-glycerol 3-phosphate (lysophosphatidic acid or LPA). Third, the enzyme 1-acyl-sn-glycerol-3-phosphate acyltransferase converts LPA into phosphatidic acid (PA or 1,2-diacyl-sn-glycerol 3-phosphate) by esterifying an acyl-group to the sn-2 position of the glycerol backbone. PA is then transferred to the inner mitochondrial membrane to continue cardiolipin synthesis. Fourth, magnesium-dependent phosphatidate cytidylyltransferase catalyzes the conversion of PA into CDP-diacylglycerol. Fifth, CDP-diacylglycerol--glycerol-3-phosphate 3-phosphatidyltransferase synthesizes phosphatidylglycerophosphate (PGP). Sixth, phosphatidylglycerophosphatase and protein-tyrosine phosphatase dephosphorylates PGP to form phosphatidylglycerol (PG). Last, cardiolipin synthase catalyzes the synthesis of cardiolipin by transferring a phosphatidyl group from a second CDP-diacylglycerol to PG. It requires a divalent metal cation cofactor.

Reactions among these elements
1. Dihydroxyacetone phosphate + NADH => Glycerol 3-phosphate + NAD; catalysed by Glycerol-3-phosphate dehydrogenase [NAD(+)], cytoplasmic (GPD1)
2. Anteisotridecanoyl-CoA + Glycerol 3-phosphate => Coenzyme A + LysoPA(a-13:0/0:0); catalysed by Glycerol-3-phosphate acyltransferase (GPAM)
3. LysoPA(a-13:0/0:0) + Isotetradecanoyl-CoA => PA(a-13:0/i-14:0) + Coenzyme A; catalysed by 1-Acyl-sn-glycerol-3-phosphate acyltransferase epsilon (AGPAT5)
4. Cytidine triphosphate + PA(a-13:0/i-14:0) => Pyrophosphate + CDP-DG(a-13:0/i-14:0); catalysed by Phosphatidate cytidylyltransferase 2 (CDS2)
5. CDP-DG(a-13:0/i-14:0) + Glycerol 3-phosphate => PGP(a-13:0/i-14:0) + Cytidine monophosphate; catalysed by CDP-diacylglycerol--glycerol-3-phosphate 3-phosphatidyltransferase, mitochondrial (PGS1)

Proteins
Glycerol-3-phosphate dehydrogenase [NAD(+)], cytoplasmic (GPD1, P21695); 1-Acyl-sn-glycerol-3-phosphate acyltransferase epsilon (AGPAT5, Q9NUQ2); Phosphatidate cytidylyltransferase 2 (CDS2, O95674); CDP-diacylglycerol--glycerol-3-phosphate 3-phosphatidyltransferase, mitochondrial (PGS1, Q32NB8); Phosphatidylglycerophosphatase and protein-tyrosine phosphatase 1 (PTPMT1, Q8WUK0); Cardiolipin synthase (CRLS1, Q9UJA2); Glycerol-3-phosphate acyltransferase

Genes in the diagram
GPAM

Metabolites
Anteisotridecanoyl-CoA; CDP-DG(a-13:0/i-14:0); CDP-DG(i-17:0/a-15:0); Coenzyme A; Cytidine monophosphate; Cytidine triphosphate; Dihydroxyacetone phosphate; Glycerol 3-phosphate; Hydrogen Ion; Isotetradecanoyl-CoA; LysoPA(a-13:0/0:0); NAD; NADH; PA(a-13:0/i-14:0); PG(16:0/16:0); PGP(a-13:0/i-14:0); Phosphate; Pyrophosphate; Water

References
PMID 16678169, PMID 21173190, PMID 22409430, PMID 18238778, PMID 16460752, PMID 24549054, PMID 7772607, PMID 14702039, PMID 17974005